One subsystem of Path2Models BMID000000141924, a genome-scale metabolic model of Salmonella paratyphi C (strain RKS4594): 44 reactions and 101 genes.
The model assigns no subsystems; reactions are grouped by the KEGG pathway of their KEGG reaction, so a group may be only a fragment of its pathway. Arrows are two-way because the pipeline did not curate directions.

reaction | equation | compartment | EC | gene rule | PMID
Acetyl-CoA:acetyl-CoA C-acetyltransferase | CoA + acetoacetyl-CoA(4-) <-> 2 acetyl-CoA(4-) | intracellular | 2.3.1.16, 2.3.1.9 | SPC_3078 | -
acetyl-CoA:enzyme N6-(dihydrolipoyl)lysine S-acetyltransferase | dihydrolipoylprotein + acetyl-CoA(4-) <-> CoA + [Dihydrolipoyllysine-residue acetyltransferase] S-acetyldihydrolipoyllysine | intracellular | 2.3.1.12 | SPC_0164 or SPC_0163 | -
R03270 | H(+) + [Dihydrolipoyllysine-residue acetyltransferase] S-acetyldihydrolipoyllysine + Thiamine diphosphate <-> 2-Hydroxyethyl-ThPP + Enzyme N6-(lipoyl)lysine | intracellular | 1.2.4.1 | SPC_0163 or SPC_0164 | -
pyruvate:thiamin diphosphate acetaldehydetransferase (decarboxylating) | H(+) + H(+) + pyruvate + Thiamine diphosphate <-> CO(2) + 2-Hydroxyethyl-ThPP | intracellular | 1.2.4.1, 2.2.1.6, 4.1.1.1 | SPC_0163 or SPC_0125 or SPC_0126 or SPC_3876 or SPC_3877 or SPC_4014 or SPC_4015 or SPC_0164 or MetaCyc_GH9O_188_MONOMER or MetaCyc_GH9O_2586_MONOMER | -
ATP:oxaloacetate carboxy-lyase (transphosphorylating;phosphoenolpyruvate-forming) | CO(2) + ADP + phosphoenolpyruvate <-> ATP + oxaloacetate | intracellular | 4.1.1.49 | SPC_3569 or SPC_4228 or MetaCyc_GH9O_4345_MONOMER or MetaCyc_GH9O_5094_MONOMER | -
(S)-malate:NAD+ oxidoreductase | H(+) + NADH(2-) + oxaloacetate <-> NAD(+) + (S)-malate | intracellular | 1.1.1.299, 1.1.1.37, 1.1.1.38 | SPC_3429 | -
(S)-malate hydro-lyase (fumarate-forming) | H2O + fumarate(2-) <-> (S)-malate | intracellular | 4.2.1.2 | SPC_0757 or SPC_0758 or SPC_2262 or SPC_2263 or SPC_4363 or MetaCyc_GH9O_1847_MONOMER or MetaCyc_GH9O_2758_MONOMER | -
(S)-malate:NAD+ oxidoreductase (decarboxylating) | NAD(+) + (S)-malate <-> NADH(2-) + CO(2) + pyruvate | intracellular | 1.1.1.38, 1.1.1.39, 1.1.1.40, 4.1.1.3 | SPC_2172 or SPC_1189 or MetaCyc_GH9O_479_MONOMER or MetaCyc_GH9O_1730_MONOMER or MetaCyc_GH9O_4175_MONOMER | -
phosphate:oxaloacetate carboxy-lyase (adding phosphate;phosphoenolpyruvate-forming) | H(+) + oxaloacetate + phosphate <-> CO(2) + H2O + phosphoenolpyruvate | intracellular | 4.1.1.31 | SPC_4228 or SPC_3569 | -
oxaloacetate carboxy-lyase (pyruvate-forming) | H(+) + oxaloacetate <-> CO(2) + pyruvate | intracellular | 1.1.1.38, 1.1.1.40, 4.1.1.-, 4.1.1.3 | SPC_0058 or SPC_0059 or SPC_0060 or SPC_0762 or SPC_0763 or SPC_0764 or SPC_3421 or SPC_3422 or SPC_3423 or MetaCyc_GH9O_65_MONOMER or MetaCyc_GH9O_66_MONOMER or MetaCyc_GH9O_2752_MONOMER or MetaCyc_GH9O_2753_MONOMER or MetaCyc_GH9O_4168_MONOMER or MetaCyc_GH9O_4169_MONOMER | -
(S)-Malate:NADP+ oxidoreductase(oxaloacetate-decarboxylating) | CO(2) + pyruvate + NADPH <-> NADP(+) + (S)-malate | intracellular | 1.1.1.38, 1.1.1.39, 1.1.1.40, 4.1.1.3 | SPC_1189 or MetaCyc_GH9O_479_MONOMER or MetaCyc_GH9O_1730_MONOMER or MetaCyc_GH9O_4175_MONOMER | -
acetyl-CoA:glyoxylate C-acetyltransferase (thioester-hydrolysing, carboxymethyl-forming) | H2O + acetyl-CoA(4-) + glyoxylate <-> H(+) + CoA + (S)-malate | intracellular | 2.3.3.9, 4.1.3.2 | SPC_4243 or MetaCyc_GH9O_5165_MONOMER | -
(S)-Lactate:oxaloacetate oxidoreductase | pyruvate + (S)-malate <-> (S)-lactate + oxaloacetate | intracellular | 1.1.99.7 | SPC_3776 | -
(S)-Lactate:ferricytochrome-c 2-oxidoreductase | 2 H(+) + pyruvate + 2 ferrocytochrome c <-> (S)-lactate + 2 ferricytochrome c | intracellular | 1.1.2.3 | SPC_3776 | -
(S)-Lactate:NAD+ oxidoreductase | H(+) + NADH(2-) + pyruvate <-> (S)-lactate + NAD(+) | intracellular | 1.1.1.27 | SPC_3776 or MetaCyc_GH9O_4579_MONOMER | -
(S)-lactaldehyde:NAD+ oxidoreductase | H2O + (S)-lactaldehyde + NAD(+) <-> 2 H(+) + NADH(2-) + (S)-lactate | intracellular | 1.2.1.-, 1.2.1.21, 1.2.1.22 | MetaCyc_GH9O_3459_MONOMER | -
acetaldehyde:NAD+ oxidoreductase (CoA-acetylating) | H(+) + NADH(2-) + acetyl-CoA(4-) <-> CoA + acetaldehyde + NAD(+) | intracellular | 1.2.1.10 | SPC_1196 or SPC_1980 or MetaCyc_GH9O_1491_MONOMER | -
Acetaldehyde:NAD+ oxidoreductase | H2O + acetaldehyde + NAD(+) <-> 2 H(+) + NADH(2-) + acetate | intracellular | 1.17.1.4, 1.2.1.18, 1.2.1.19, 1.2.1.21, 1.2.1.22, 1.2.1.24, 1.2.1.28, 1.2.1.3, 1.2.1.31, 1.2.1.32, 1.2.1.36, 1.2.1.39, 1.2.1.41, 1.2.1.46, 1.2.1.47, 1.2.1.48, 1.2.1.5, 1.2.1.69, 1.2.1.8, 1.5.1.12 | - | -
ATP:acetate phosphotransferase | acetyl phosphate(2-) + ADP <-> acetate + ATP | intracellular | 2.7.2.1, 2.7.2.15 | SPC_1370 or SPC_1657 or MetaCyc_GH9O_635_MONOMER or MetaCyc_GH9O_4035_MONOMER | -
pyruvate:ubiquinone oxidoreductase | H2O + pyruvate + Ubiquinone <-> CO(2) + acetate + Ubiquinol | intracellular | 1.2.5.1 | SPC_0937 | -
ATP:acetate adenylyltransferase | H(+) + acetate + ATP <-> diphosphate(3-) + acetyl AMP | intracellular | 6.2.1.1 | SPC_4339 | -
acetyl adenylate:CoA acetyltransferase | H(+) + AMP + acetyl-CoA(4-) <-> CoA + acetyl AMP | intracellular | 6.2.1.1 | SPC_4339 | -
diphosphate:acetate phosphotransferase | acetyl phosphate(2-) + phosphate <-> diphosphate(3-) + acetate | intracellular | 2.7.2.12 | SPC_1370 or SPC_1657 | -
Acetyl phosphate phosphohydrolase | H2O + acetyl phosphate(2-) <-> H(+) + acetate + phosphate | intracellular | 3.6.1.7 | SPC_2666 | -
Acetate:CoA ligase (ADP-forming) | CoA + acetate + ATP <-> acetyl-CoA(4-) + ADP + phosphate | intracellular | 6.2.1.13 | SPC_4339 or MetaCyc_GH9O_5259_MONOMER | -
acetyl-CoA:3-methyl-2-oxobutanoate C-acetyltransferase (thioester-hydrolysing, carboxymethyl-forming) | H2O + acetyl-CoA(4-) + 3-methyl-2-oxobutanoate <-> H(+) + CoA + (2S)-2-isopropylmalate(2-) | intracellular | 2.3.3.13, 4.1.3.12 | SPC_0122 or MetaCyc_GH9O_142_MONOMER | -
acetyl-CoA:phosphate acetyltransferase | CoA + acetyl phosphate(2-) <-> acetyl-CoA(4-) + phosphate | intracellular | 2.3.1.8 | SPC_1369 or SPC_1194 or MetaCyc_GH9O_484_MONOMER or MetaCyc_GH9O_634_MONOMER | -
Acetyl-CoA:formate C-acetyltransferase | CoA + pyruvate <-> acetyl-CoA(4-) + formate | intracellular | 1.97.1.4, 2.3.1.54 | SPC_0840 or SPC_0972 or SPC_3317 or SPC_4223 or SPC_0163 or SPC_0164 or MetaCyc_GH9O_5087_MONOMER | -
Acetyl-CoA:carbon-dioxide ligase (ADP-forming) | H(+) + malonyl-CoA(5-) + ADP + phosphate <-> acetyl-CoA(4-) + ATP + bicarbonate | intracellular | 6.4.1.2 | SPC_0248 or SPC_1339 or SPC_3450 or SPC_3451 | -
Pyruvate:carbon-dioxide ligase (ADP-forming) | pyruvate + ATP + bicarbonate <-> H(+) + oxaloacetate + ADP + phosphate | intracellular | 6.4.1.1 | SPC_0058 or SPC_0059 or SPC_0060 or SPC_0762 or SPC_0763 or SPC_0764 or SPC_3421 or SPC_3422 or SPC_3423 | -
GTP:oxaloacetate carboxy-lyase (adding GTP;phosphoenolpyruvate-forming) | H(+) + oxaloacetate + GTP <-> CO(2) + GDP(2-) + phosphoenolpyruvate | intracellular | 4.1.1.32 | SPC_3569 or SPC_4228 or MetaCyc_GH9O_4345_MONOMER or MetaCyc_GH9O_5094_MONOMER | -
pyruvate:ferredoxin 2-oxidoreductase (CoA-acetylating) | H(+) + CO(2) + reduced ferredoxin + acetyl-CoA(4-) <-> CoA + oxidized ferredoxin + pyruvate | intracellular | 1.2.7.-, 1.2.7.1 | SPC_0163 or SPC_0164 or SPC_0840 or SPC_0972 or SPC_3317 or SPC_4223 or SPC_2084 | -
ATP:pyruvate 2-O-phosphotransferase | pyruvate + ATP <-> H(+) + ADP + phosphoenolpyruvate | intracellular | 2.7.1.40 | SPC_1828 or SPC_2351 or SPC_1128 or SPC_2381 or MetaCyc_GH9O_1276_MONOMER or MetaCyc_GH9O_1948_MONOMER | -
ATP:pyruvate,water phosphotransferase | H2O + pyruvate + ATP <-> 2 H(+) + AMP + phosphoenolpyruvate + phosphate | intracellular | 2.7.9.2 | SPC_2381 or SPC_1828 or SPC_2351 or MetaCyc_GH9O_1982_MONOMER | -
NTP:pyruvate O2-phosphotransferase | pyruvate + ribonucleoside triphosphate <-> ribonucleoside diphosphate + phosphoenolpyruvate | intracellular | 2.7.1.40 | SPC_1828 or SPC_2351 or SPC_2381 | -
ITP:oxaloacetate carboxy-lyase (adding ITP; phosphoenolpyruvate-forming) | H(+) + CO(2) + phosphoenolpyruvate + IDP <-> ITP(3-) + oxaloacetate | intracellular | 4.1.1.32, 4.1.1.49 | SPC_3569 or SPC_4228 | -
(S)-malate:NADP+ oxidoreductase | H(+) + oxaloacetate + NADPH <-> NADP(+) + (S)-malate | intracellular | 1.1.1.299, 1.1.1.82 | SPC_3429 or MetaCyc_GH9O_1730_MONOMER or MetaCyc_GH9O_4175_MONOMER | -
diphosphate:oxaloacetate carboxy-lyase (transphosphorylating;phosphoenolpyruvate-forming) | CO(2) + phosphoenolpyruvate + phosphate <-> diphosphate(3-) + oxaloacetate | intracellular | 4.1.1.38 | MetaCyc_GH9O_4345_MONOMER or MetaCyc_GH9O_5094_MONOMER | -
(R)-Lactate:NAD+ oxidoreductase | H(+) + NADH(2-) + pyruvate <-> (R)-lactate + NAD(+) | intracellular | 1.1.1.28 | SPC_1536 or SPC_2088 or MetaCyc_GH9O_850_MONOMER or MetaCyc_GH9O_1622_MONOMER | -
(R)-S-Lactoylglutathione hydrolase | H(+) + (R)-lactate + glutathione <-> (R)-S-lactoylglutathionate(1-) + H2O | intracellular | 3.1.2.6 | SPC_0271 or MetaCyc_GH9O_3345_MONOMER | -
(R)-S-Lactoylglutathione methylglyoxal-lyase (isomerizing) | methylglyoxal + glutathione <-> (R)-S-lactoylglutathionate(1-) | intracellular | 4.4.1.5 | SPC_2296 or MetaCyc_GH9O_1883_MONOMER | -
(R)-Lactaldehyde:NAD+ oxidoreductase | H(+) + NADH(2-) + methylglyoxal <-> NAD(+) + (R)-lactaldehyde | intracellular | 1.1.1.21, 1.1.1.78, 1.1.1.79 | SPC_2615 | -
enzyme N6-(dihydrolipoyl)lysine:NAD+ oxidoreductase | H(+) + NADH(2-) + Enzyme N6-(lipoyl)lysine <-> dihydrolipoylprotein + NAD(+) | intracellular | 1.8.1.4 | SPC_0733 or SPC_0734 or SPC_0163 or SPC_0164 | -
Succinate:ubiquinone oxidoreductase | succinate(2-) + Ubiquinone <-> Ubiquinol + fumarate(2-) | intracellular | 1.3.5.1 | SPC_0729 or SPC_0730 or SPC_0731 or SPC_0732 or SPC_4490 or SPC_4491 or SPC_4492 or SPC_4493 | -

Genes: SPC_0163, SPC_0125, SPC_0126, SPC_3876, SPC_3877, SPC_4014, SPC_4015, SPC_0164, MetaCyc_GH9O_188_MONOMER, MetaCyc_GH9O_2586_MONOMER, SPC_1828, SPC_2351, SPC_1128, SPC_2381, MetaCyc_GH9O_1276_MONOMER, MetaCyc_GH9O_1948_MONOMER, SPC_3569, SPC_4228, MetaCyc_GH9O_4345_MONOMER, MetaCyc_GH9O_5094_MONOMER, SPC_0757, SPC_0758, SPC_2262, SPC_2263, SPC_4363, MetaCyc_GH9O_1847_MONOMER, MetaCyc_GH9O_2758_MONOMER, SPC_3429, SPC_3078, SPC_0122, MetaCyc_GH9O_142_MONOMER, SPC_1196, SPC_1980, MetaCyc_GH9O_1491_MONOMER, SPC_1369, SPC_1194, MetaCyc_GH9O_484_MONOMER, MetaCyc_GH9O_634_MONOMER, SPC_1370, SPC_1657, MetaCyc_GH9O_635_MONOMER, MetaCyc_GH9O_4035_MONOMER, MetaCyc_GH9O_1982_MONOMER, SPC_2296, MetaCyc_GH9O_1883_MONOMER, SPC_1536, SPC_2088, MetaCyc_GH9O_850_MONOMER, MetaCyc_GH9O_1622_MONOMER, SPC_0271, MetaCyc_GH9O_3345_MONOMER, SPC_0058, SPC_0059, SPC_0060, SPC_0762, SPC_0763, SPC_0764, SPC_3421, SPC_3422, SPC_3423, MetaCyc_GH9O_65_MONOMER, MetaCyc_GH9O_66_MONOMER, MetaCyc_GH9O_2752_MONOMER, MetaCyc_GH9O_2753_MONOMER, MetaCyc_GH9O_4168_MONOMER, MetaCyc_GH9O_4169_MONOMER, SPC_2172, SPC_1189, MetaCyc_GH9O_479_MONOMER, MetaCyc_GH9O_1730_MONOMER, MetaCyc_GH9O_4175_MONOMER, SPC_0840, SPC_0972, SPC_3317, SPC_4223, MetaCyc_GH9O_5087_MONOMER, SPC_4243, MetaCyc_GH9O_5165_MONOMER, SPC_3776, SPC_0937, SPC_4339, SPC_0248, SPC_1339, SPC_3450, SPC_3451, SPC_2615, SPC_2666, MetaCyc_GH9O_4579_MONOMER, SPC_2084, MetaCyc_GH9O_5259_MONOMER, SPC_0733, SPC_0734, SPC_0729, SPC_0730, SPC_0731, SPC_0732, SPC_4490, SPC_4491, SPC_4492, SPC_4493, MetaCyc_GH9O_3459_MONOMER

Subsystem: Pyruvate metabolism